Exchange/demand reaction in Escherichia coli FDA504
Subsystem of AGORA2 Escherichia coli FDA504, a genome-scale metabolic model of Escherichia coli FDA504, version 2.01. It holds 575 reactions and 117 genes.

1. Demand for ATP, Cytosolic
   ATP + H2O => ADP + H+ + phosphate  (cytosol)
   MetaNetX MNXR892

2. DNA replication
   => DNA replication  (cytosol)
   Genes: unknown gene and (WP_001295576.1 or BC21_RS15245) and BC21_RS06110 and BC21_RS20890 and unknown genes and (WP_001281251.1 or BC21_RS09850) and BC21_RS16825 and unknown gene and BC21_RS02235 and (BC21_RS02755 or WP_000059116.1) and BC21_RS09005 and BC21_RS22430 and (WP_000072067.1 or BC21_RS02770) and unknown gene and BC21_RS01640 and (BC21_RS01010 or WP_000126692.1 or WP_000290823.1 or BC21_RS0124270 or BC21_RS30940 or BC21_RS27990) and BC21_RS20120 and unknown gene and BC21_RS02760 and (WP_000016225.1 or BC21_RS05970 or WP_000918827.1) and BC21_RS06180

3. Protein biosynthesis
   => Protein biosynthesis  (cytosol)
   Genes: BC21_RS13370 and BC21_RS05210 and unknown gene and BC21_RS04955 and BC21_RS00290 and BC21_RS08145 and BC21_RS01395 and BC21_RS08570 and BC21_RS10625 and BC21_RS01405 and (BC21_RS04985 or WP_000004459.1) and BC21_RS00045 and BC21_RS18455 and BC21_RS20570 and BC21_RS12985 and BC21_RS20110 and (BC21_RS01635 or BC21_RS17415 or BC21_RS21790) and BC21_RS02750 and BC21_RS04785 and BC21_RS12250 and unknown gene and BC21_RS03585 and BC21_RS07820 and unknown gene and BC21_RS0124485 and BC21_RS00300 and BC21_RS03590 and BC21_RS04905 and BC21_RS12970 and BC21_RS04850 and BC21_RS04840 and BC21_RS04935 and BC21_RS22505 and BC21_RS04915 and BC21_RS04790 and unknown gene and BC21_RS04945 and BC21_RS04910 and BC21_RS12975 and BC21_RS04940 and BC21_RS0127440 and BC21_RS04870 and BC21_RS00645 and BC21_RS04880 and BC21_RS05405 and BC21_RS09045 and BC21_RS04860 and BC21_RS04885 and BC21_RS04890 and BC21_RS03260 and BC21_RS05400 and BC21_RS04845 and BC21_RS04855 and BC21_RS12980 and BC21_RS04835 and (BC21_RS21795 or BC21_RS0127435) and BC21_RS05215 and BC21_RS05975 and BC21_RS08130 and BC21_RS01400 and BC21_RS04895 and BC21_RS04925 and BC21_RS04920 and BC21_RS04620 and BC21_RS04900 and BC21_RS04865 and BC21_RS12990 and BC21_RS23190 and BC21_RS12200 and BC21_RS18630 and BC21_RS03255 and BC21_RS05505 and BC21_RS04875 and BC21_RS00295 and BC21_RS0125530 and BC21_RS04830 and BC21_RS22410

4. RNA transcription
   => RNA transcription  (cytosol)
   Genes: (BC21_RS0127735 or WP_000239733.1) and (WP_001031057.1 or BC21_RS05485) and BC21_RS04950 and BC21_RS09390 and BC21_RS06020 and BC21_RS08140 and BC21_RS01390 and (BC21_RS05965 or WP_000437371.1) and unknown gene and BC21_RS08300 and unknown genes and BC21_RS01385

Boundary reactions, cytosol, leaves the system: 4-Hydroxy-benzyl alcohol; 5-deoxyribose; 5-Methylthio-D-ribose; S-Adenosyl-4-methylthio-2-oxobutanoate; glycolaldehyde; Hydroquinone; Sodium; Biotin; 5-Deoxyadenosine; glycine betaine; KDO(2)-lipid IV(A) with laurate; [ThiS protein].

Boundary reactions, cytosol, both ways: 4,5-dihydroxy-2,3-pentanedione; Produced biomass; 5,6-Dimethylbenzimidazole; Sulfur; Thiocarboxy-[ThiS protein].

Boundary reactions, extracellular space, both ways: 1,5-Diaminopentane; 1-hydroxy S-ibuprofen; 1-hydroxy S-ibuprofen-glucuronide; 1-OH-midazolam-glucuronide; 1-OH-midazolam; 2-Dehydro-3-deoxy-D-gluconate; 2-Demethylmenaquinone 8; 2-hydroxy-atorvastatin-acid / ortho-hydroxy-atorvastatin acid; 2-hydroxy-atorvastatin-acyl-glucuronide; 2-hydroxy-atorvastatin-lactone / ortho-hydroxy-atorvastatin lactone; 2-hydroxy-atorvastatin-lactone-glucuronide; 2-hydroxy-S-ibuprofen; 2-hydroxy S-ibuprofen-glucuronide; 2-Oxobutanoate; 2-Hydroxycarbamazepine; 2-Hydroxy Carbamazepine Glucuronide; 2-Hydroxymetronidazole; 2-Hydroxymetronidazole Glucuronide; L-dopa; 3-hydroxy S-ibuprofen; 3-hydroxy S-ibuprofen-glucuronide; 3-methoxy-acetaminophen; 3-Hydroxycarbamazepine; 3-Hydroxy Carbamazepine Glucuronide; 3-Hydroxydesloratadine; 3-Hydroxydesloratadine Glucuronide; 3-Hydroxy N-Desethylamiodarone (3-Hydroxy_MDEA) (M8); 3-Hydroxy N-Desethylamiodarone Glucuronide (3-Hydroxy_MDEA_Glc) (M15); 3-Hydroxymorphinan; 3-Hydroxymorphinan O-Glucuronide; 4-Aminobutanoate; 4-Aminobenzoate; 4-Dehydroxytempol; 4-Dehydroxytempol 1-O-Glucuronide; 4-OH-midazolam-glucuronide; 4-Hydroxydiclofenac; 4-Hydroxydiclofenac Glucuronide; 4-Hydroxybenzyl Ketoprofen; 4-Hydroxybenzyl Ketoprofen Glucuronide; 4-Hydroxy Levamisole (M1); 4-Hydroxy Levamisole Glucuronide; 4-Hydroxymethamphetamine; 4-Hydroxymethamphetamine Glucuronide; 4-Hydroxypropanolol; 4-Hydroxypropranolol Glucuronide; 4-Hydroxytriazolam; 4-Hydroxy Triazolam Glucuronide; 4-Hydroxyvoriconazole; 4-Hydroxyvoriconazole Glucuronide; 4-OH-midazolam; 5-Aminosalicylic Acid (Mesalamine); 5-Fluorouracil; 5-Methyltetrahydrofolate; 5-Hydroxy-Sulfapyridine; 5-Hydroxy-Sulfapyridine-O-Glucuronide; 5-hydroxy-fluvastatin; 5-hydroxy-fluvastatin-glucuronide; 6-beta-OH-gliclazide; 6-beta-OH-gliclazide-glucuronide; 6-hydroxy-fluvastatin; 6-hydroxy-fluvastatin-glucuronide; 7-Aminoclonazepam; 7-beta-OH-gliclazide; 7-beta-OH-gliclazide-glucuronide; 7-Dehydrochenodeoxycholate; 3alpha,12alpha-Dihydroxy-7-oxo-5beta-cholanate; 7-hydroxy-Efavirenz; 7-hydroxy-Efavirenz Glucuronide; 8,14-Dihydroxyefavirenz; 8,14-Dihydroxyefavirenz Glucuronide; 8-hydroxy-Efavirenz; 8-hydroxy-Efavirenz Glucuronide; chenodeoxycholate; L-cysteate(1-); N-Hydroxylated Phenacetin; N-Hydroxylated Phenacetin Glucuronide; R-6-Hydroxywarfarin; R-6-Hydroxywarfarin Glucuronate; R-7-Hydroxywarfarin; R-7-Hydroxy Warfarin Glucuronate; R-8-Hydroxywarfarin; R-8-Hydroxywarfarin Glucuronate; S-4-Hydroxywarfarin; S-4-Hydroxywarfarin Glucuronate; S-6-Hydroxywarfarin; S-6-Hydroxywarfarin Glucuronate; Acetate; N-Acetyl-5-Aminosalicylic Acid; Acetyl 4-Aminobenzoylglycine; Acetyl 4-Aminobenzoylglycine Glucuronide; Acetaldehyde; N-acetyl-D-glucosamine; N-Acetylisoniazid; acetaminophen/ paracetamol; Acetaminophen Glucuronide; Acetaminophen glucuronide; Adenosine; Adenosylcobalamin; 2-Oxoglutarate; D-alanine; L-alanine; L-alanyl-L-aspartate; L-alanyl-L-glutamine; L-alanyl-L-glutamate; L-alanylglycine; L-alanyl-L-histidine; L-alanyl-L-leucine; L-alanyl-L-threonine; Allantoin; 4-Hydroxyalprazolam; 4-Hydroxyalprazolam Glucuronide; Alpha-Hydroxyalprazolam; Alpha-Hydroxyalprazolam Glucuronide; Desmethylalfentanil (AM14); Desmethylalfentanil Glucuronide (AM14 Glucuronide); AM1c (cyclosporine); AM1c-glucuronide (cyclosporine); N-(4-Hydroxyphenyl)Propanamide (AM5); N-(4-Hydroxyphenyl)Propanamide Glucuronide (AM5 Glucuronide); Desmethylnoralfentanil (AM6); Desmethylnoralfentanil Glucuronide (AM6 Glucuronide); Amiodarone; Carboxylamiodarone (M12); Carboxylamiodarone Glucuronide (M19); Amiodarone Glucuronide (M16); 4-Aminobenzoylglycine; 4-Aminobenzoylglycine Glucuronide; Oxidation Product Of M3 M6; Amantadine M6 Glucuronide; 7-Amino Nitrozepam; L-arabinose; Arbutin; L-arginine; L-asparagine; arsenite; arsenate; L-aspartate; atorvastatin-acid; atorvastatin-acyl-glucuronide / G2; atorvastatin-ether-glucuronide -G1; atorvastatin-lactone; atorvastatin-lactone-ether-glucuronide / G3; (Bis-(P-Hydroxyphenyl)-Pyridyl-2-Methane; Bis-(P-Hydroxy-Phenyl)-Pyridyl-2-Methane Glucuronide; BILR 355; BILR M10; BILR M12; BILR M14; BILR M15; BILR M16.

Boundary reactions, extracellular space, both ways: BILR M7; Bosentan; Bosentan Glucuronide; Biotin; butanesulfonate; benzoate; Benzoic Acid Glucuronide; Benzamide; calcium(2+); S-carboxy ibuprofen; S-carboxy ibuprofen glucuronide; Cob(I)alamin; Cob(II)alamin; Carbamazepine; Carbamazepine Glucuronide; Cadmium; CD6168; CD6168 Glucuronide; L-cysteinylglycine; Chloramphenicol; Chloramphenicol 3-Glucuronide; Choline; Cholate; Citrate; Chloride; Celecoxib; Carboxycelecoxib; Carboxycelecoxib Glucuronide; Celecoxib Glucuronide; Clopidogrel Carboxylic Acid; Clopidogrel Acyl-Beta-D-Glucuronide; Carbon dioxide; Co2+; L-Carnitine; cerivastatin-M1; cerivastatin-M23; cytosine; crotonobetaine; Cu2+; cerivastatin-M1-glucuronide; cerivastatin-M23-glucuronide; Cyanate; Cytidine; Clonazepam; Deaminated Amiodarone (M5); Deaminated Amiodarone Glucuronide (M14); 2-deoxyadenosine; Diclofenac; Diclofenac Acyl Glucuronide; deoxycholic acid; Deoxycytidine; Di-N-Desethylamiodarone (DDEA); Di-N-Desethylamiodarone Glucuronide Conjugate (DDEA_Glc); Desmethylastemizole; Desmethylastemozole Glucuronide; Gemcitabine; 2,2-Difluorodeoxyuridine; glycochenodeoxycholate; Deoxyguanosine; 2,3-dihydroxicinnamic acid; 3-(2,3-Dihydroxyphenyl)propanoate; Digoxin; Digoxin 16-Glucuronide; Deoxyinosine; Deleobuvir; Deleobuvir Glucuronide; Dimethylamine; Dimethyl sulfide; Dimethyl sulfoxide; 5-O-Desmethyl Donepezil; 6-O-Desmethyldonepezil; Donepezil Metabolite M11; Donepezil Metabolite M12; Donepezil Metabolite M13; Donepezil Metabolite M14; Donepezil Metabolite M9; Etravarine Dihydroxylated (M4, M5, M6); Etravarine Dihydroxylated Glucuronide; Dihydroxyvoriconazole; Dihydroxyvoriconazole Glucuronide; Dopamine; 2-deoxy-D-ribose; Deoxyuridine; Dextrorphan; Dextrorphan O-Glucuronide; Efavirenz; Efavirenz Glucuronide; Eltrombopag; Eltrombopag Glucuronide (M2); Eltrombopag M3 (Glucuronide Conjugate); Eltrombopag M4 (Glucuronide Conjugate); Estradiol c; 17beta-estradiol 3-glucosiduronic acid; Estriol c; 16-Glucuronide-estriol; Estrone cytosol; estrone 3-glucosiduronic acid; Ethanolamine; ethanesulfonate; Ethanol; Ezetimibe; Ezetimibe Glucuronide; formaldehyde; 5-Fluorocytosine; Fe2+; Fe3+; Ferrichrome; Folate; Formate; D-Fructose; D-Fructuronate; L-Fucose 1-phosphate; Fumarate; fluvastatin; fluvstatin-glucuronide; des-isopropyl-dihydro-fluvastatin-tetranor; des-isopropyl-dihydro-fluvastatin-tetranor-glucuronide; D-Glucose 6-phosphate; D-Galactose; D-Galactarate; D-Galactonate; galactitol; D-Galacturonate; D-Glucosamine; gamma-butyrobetaine; glycocholate; glucuronide-conjugate of 3-methoxy-acetaminophen; D-glucose; D-gluconate; D-glucarate(2-); D-glucuronate; L-glutamine; Galantamine; Galantamine Glucuronide; L-glutamate; Glycine; Glycyl-L-asparagine; Glycyl-L-aspartate; glycine betaine; Glycerol; Glycerol 3-phosphate; Gly-Cys; Glycyl-L-glutamine; Glycyl-L-glutamate; Glycylleucine; Glycyl-L-methionine; Glycylphenylalanine; Glycylproline; Glycyl-L-tyrosine; Gemfibrozil.

Boundary reactions, extracellular space, both ways: Gemfibrozil 1-O-Beta-Glucuronide; Gemfibrozil M1 (4-Ring Hydroxylated Metabolite); Gemfibrozil M2 (Benzyl Alcohol Metabolite); Gemfibrozil M3 (Benzoic Acid Metabolite); M3 Glucuronide; M2 Glucuronide; M1 Glucuronide; Guanosine; glucuronide-thiomethyl-acetaminophen conjugate; proton; Hydrogen; Water; Hexadecanoate (n-C16:0); hexanesulfonate; Hg2+; L-histidine; Hesperetin; Hesperetin 3,7-Diglucuronide; Hesperetin 3-O-Glucuronide (Aglycone Of Hesperidin); Hesperetin 3-O-Sulfate; Hesperetin 3-O-Glucuronide 7-Sulfate; Hesperetin 7-O-Glucuronide (Aglycone Of Hesperidin); Hesperetin 7-O-Sulfate; Hesperetin 7-O-Glucuronide 3-Sulfate; Hypoxanthine; ibuprofen-S; ibuprofen acyl glucuronide; L-Idonate; L-isoleucine; Indomethacin; Indomethacin Glucuronide; indole-3-acetate; Indole; Inosine; Indinavir; Indanyl Glucuronide M1; Isethionic acid; Isoniazid; Isosorbide 5-Mononitrate; Isosorbide 5-Mononitrate 2-Beta-D-Glucuronide; potassium; Ketoprofen (2-(3-Benzoylphenyl)Propionic Acid); Ketoprofen Glucuronide; D-lactate; L-lactate; Lactulose; Lactose; L-leucine; Losartan-E3174/ losartan-M6; Losartan; Losartan-N1-glucuronide; Losartan-M4 (glucuronide derivative); Losartan-N2-glucuronide / Losartan-M7; L-lysine; L-malate; Maltose; Maltohexaose; maltotriose; D-Mannose; D-Mannose 6-phosphate; mannotriose (beta-1,4); Midazolam; Midazolam Glucuronide; Midazolam-Glucuronide; Melibiose; methanol; D-Methionine; L-methionine; L-methionyl-L-alanine; L-methionine-R-sulfoxide; L-Methionine Sulfoxide; magnesium; Misonidazole; Misonidazole Glucuronide; Mn2+; D-Mannitol; 3-(n-Morpholino)Propanesulfonic Acid; Menaquinone 7; Menaquinone 8; Morphine; Morphine 3-Glucuronide; Morphine 6-Glucuronide; methanesulfonate; Metronidazole; Metronidazole Beta-D-Glucuronide; Sodium; Nicotinate; Nicotinamide; Nitrosochloramphenicol; Ammonium; NMN; Nitrite; Nitrate; Nisoldipine (M5); Nisoldipine (M5) Glucuronide; Norverapamil; Norverapamil Glucuronide; Nitrazepam, Benzalin, Neozepam; O2; octadecanoate (n-C18:0); O-Desmethylepigalantamine; O-Desmethylepigalantamine Glucuronide; O-Desmethylgalantamine; O-Desmethylgalantamine Glucuronide; Etravarine Monohydroxylated (M1, M2, M3); Etravarine Monohydroxylated Glucuronide (M7); P-Hydroxyphenobarbital; Phenobarbital O-Glucuronide; Ornithine; oxalate(2-); phenylacetate; Lead; p-Cresol; L-phenylalanine; Protoheme; p-hydroxyphenylpropionic acid; 3-(3-Hydroxyphenyl)Propionate Glucuronide; Phenacetin Glucuronide; hydrogenphosphate; Pimelate; (R)-Pantothenate; Propionate; Diphosphate; Phenylpropanoate; L-proline; Probenecid; Probenecid Acyl Beta-D-Glucuronide; Prontosil; Prontosil Glucuronide; Propranolol; Propranolol Glucuronide; Paroxetine Mi; Paroxetine Mii; Paroxetine Mii Glucuronide; Paroxetine Mi Glucuronide; Putrescine; pitavastatin; pitavastatin-glucuronide; pravastatin; pravastatin glucuronide; Pyridoxamine; Pyridoxal; Pyridoxine; R406; Lactam N-Glucuronide Of R406; R529; Glucuronide R529; R788 (Fostamatinib); Regorafenib; regorafenib-N-ß-glucuronide.

Boundary reactions, extracellular space, both ways: Repaglinide; Repaglinide Acyl-Beta-D-Glucuronide; D-ribose; Riboflavin; SKF 104557 (N-Despropyl Ropinirole); SKF 104557 Carbamyl Glucuronide; SKF 96990; SKF 96990 Glucuronide; Hydroxy Ropinirole; SKF 89124 Glucuronide; rosuvastatin; rosuvastatin-glucuronide; Salicin; Sb-611855 (Intermediate Of M3); Sb_Y (Intermediate Of M4); D-glucitol; SCH 488128; SCH 57871; SCH 57871 Glucuronide; selenate; selenite; D-serine; L-serine; Nw 1689 (N-Dealkylated Safinamide); Nw 1689 Acyl Glucuronide; Sulfathiazole; Sulfathiazole Glucuronide; Siroheme; simvastatin-acyl-glucuronide; 2-Sulfamoylacetylphenol; 2-Sulfamoylacetylphenol Glucuronide; simvastatin dihydroxy acid form; SN-38; SN38 glucuronide; sulfate; Spermidine; Sulfinpyrazone; Sulfinpyrazone Glucuronide; Sulfinpyrazone Sulfone; Sulfinpyrazone Sulfone Glucuronide; Sitagliptin; Sitagliptin M3 (Ether Glucuronide Conjugate Of A Hydroxylated Derivative); Sitagliptin M4 (N-Carbomyl Glucuronide Conjugate); Succinate; Sucrose; sulfoacetate; D-Tagaturonate; N-(2-Methyl-3-Chlorophenyl)-Anthranilic Acid; Taurine; taurocholate; taurochenodeoxycholate; Taurodeoxycholic acid; Troglitazone; Troglitazone Glucuronide; 5,6,7,8-Tetrahydrofolate; Thiamin; L-threonine; thiomethyl-sulphoxide-conjugate-acetaminophen; Thymidine; Tolfenamic Acid; Tolfenamic Acid 1A; Tolfenamic Acid 1B; Tolfenamic Acid 1X; Tolfenamic Acid 2; Tolfenamic Acid 2A; Tolfenamic Acid 3; Tolfenamic Acid 4; N-(2-Hydroxymethyl-3-Chlorophenyl)-Anthranilic Acid; N-(2-Hydroxymethyl-3-Chloro-4-Hydroxyphenyl)-Anthranilic Acid; N-(2-Formyl-3-Chlorophenyl) Anthranilic Acid; N-(2-Methyl-3- Chloro-4-Hydroxyphenyl)-Anthranilic Acid; Tolfenamic Acid M4A; N-(2-Methyl-3-Chloro-5-Hydroxyphenyl)-Anthranilic Acid; Tolfenamic Acid M5A; Tolfenamic Acid M5B; N-(2-Carboxy-3-Chlorophenyl)-Anthranilic Acid; N-(2-Methyl-3-Chloro-4-Metoxyphenyl)-Anthranilic Acid; Telmisartan; Telmisartan Glucuronide; trimethylamine; thiomethyl-conjugate-acetaminophen; Trimethylamine N-oxide; Tolcapone; Tolcapone N-Acetyl Amino Metabolite; Tolcapone N-Acetyl Amino Glucuronide; Tolcapone Amine Derivative; Tolcapone Amine Glucuronide; Tolcapone 3-Beta-D-Glucuronide; Tempol 1-O-Glucuronide And 4-O-Glucoside; Tempol 4-O-Glucoside; Tempol 4-O-Glucuronide; Tempol Hydroxylamine; Trehalose; L-tryptophan; thiomethyl-sulphoxide-acetaminophen-glucuronide; thiosulfate(2-); tetradecanoate (n-C14:0); L-tyrosine; uracil; Uridine; L-valine; Xanthine; aldehydo-D-xylose; Zinc.

Genes: WP_001295576.1, BC21_RS15245, BC21_RS06110, BC21_RS20890, WP_001281251.1, BC21_RS09850, BC21_RS16825, BC21_RS02235, BC21_RS02755, WP_000059116.1, BC21_RS09005, BC21_RS22430, WP_000072067.1, BC21_RS02770, BC21_RS01640, BC21_RS01010, WP_000126692.1, WP_000290823.1, BC21_RS0124270, BC21_RS30940, BC21_RS27990, BC21_RS20120, BC21_RS02760, WP_000016225.1, BC21_RS05970, WP_000918827.1, BC21_RS06180, BC21_RS13370, BC21_RS05210, BC21_RS04955, BC21_RS00290, BC21_RS08145, BC21_RS01395, BC21_RS08570, BC21_RS10625, BC21_RS01405, BC21_RS04985, WP_000004459.1, BC21_RS00045, BC21_RS18455, BC21_RS20570, BC21_RS12985, BC21_RS20110, BC21_RS01635, BC21_RS17415, BC21_RS21790, BC21_RS02750, BC21_RS04785, BC21_RS12250, BC21_RS03585, BC21_RS07820, BC21_RS0124485, BC21_RS00300, BC21_RS03590, BC21_RS04905, BC21_RS12970, BC21_RS04850, BC21_RS04840, BC21_RS04935, BC21_RS22505, BC21_RS04915, BC21_RS04790, BC21_RS04945, BC21_RS04910, BC21_RS12975, BC21_RS04940, BC21_RS0127440, BC21_RS04870, BC21_RS00645, BC21_RS04880, BC21_RS05405, BC21_RS09045, BC21_RS04860, BC21_RS04885, BC21_RS04890, BC21_RS03260, BC21_RS05400, BC21_RS04845, BC21_RS04855, BC21_RS12980, BC21_RS04835, BC21_RS21795, BC21_RS0127435, BC21_RS05215, BC21_RS05975, BC21_RS08130, BC21_RS01400, BC21_RS04895, BC21_RS04925, BC21_RS04920, BC21_RS04620, BC21_RS04900, BC21_RS04865, BC21_RS12990, BC21_RS23190, BC21_RS12200, BC21_RS18630, BC21_RS03255, BC21_RS05505, BC21_RS04875, BC21_RS00295, BC21_RS0125530, BC21_RS04830, BC21_RS22410, BC21_RS0127735, WP_000239733.1, WP_001031057.1, BC21_RS05485, BC21_RS04950, BC21_RS09390, BC21_RS06020, BC21_RS08140, BC21_RS01390, BC21_RS05965, WP_000437371.1, BC21_RS08300, BC21_RS01385